One subsystem of ModelinRefCondition_ribflv_c (bgoli/cbmpy-dev), a genome-scale metabolic model of an organism or community that the file does not name: 34 reactions.
The model file names no subsystems; reactions are grouped by the subsystem or pathway that their identifiers have in BiGG, VMH, KEGG or MetaCyc, so a group may be only a fragment of its pathway.

1. L-hydroxyproline reductase (NADP), EC 1.5.1.12, 1.5.1.2
   2 H+ + NADPH + L-1-Pyrroline-3-hydroxy-5-carboxylate <=> NADP+ + trans-4-Hydroxy-L-proline  (cytosol)

2. L-hydroxyproline reductase (NAD), EC 1.5.1.12, 1.5.1.2
   2 H+ + NADH + L-1-Pyrroline-3-hydroxy-5-carboxylate <=> NAD+ + trans-4-Hydroxy-L-proline  (cytosol)

3. L-Proline,2-oxoglutarate:oxygen oxidoreductase (4-hydroxylating) (ER), EC 1.14.11, 1.14.11.2
   O2 + L-Proline + 2-Oxoglutarate <=> Succinate + CO2 + trans-4-Hydroxy-L-proline  (cytosol)

4. Carbamate kinase
   ATP + CO2 + Ammonium => ADP + 2 H+ + Carbamoyl phosphate  (cytosol)

5. ornithine carbamoyltransferase, EC 2.1.3.3
   Carbamoyl phosphate + Ornithine <=> H+ + Phosphate + L-Citrulline  (cytosol)

6. argininosuccinate synthase, EC 6.3.4.5
   ATP + L-Aspartate + L-Citrulline => H+ + Diphosphate + AMP + N(omega)-(L-Arginino)succinate  (cytosol)

7. argininosuccinate lyase, EC 4.3.2.1
   N(omega)-(L-Arginino)succinate <=> Fumarate + L-Arginine  (cytosol)

8. arginine decarboxylase, EC 4.1.1.19
   H+ + L-Arginine => CO2 + Agmatine  (cytosol)

9. agmatinase, EC 3.5.3.11
   H2O + Agmatine => Putrescine + Urea  (cytosol)

10. spermidine synthase, EC 2.5.1.16
   Putrescine + S-Adenosylmethioninamine => H+ + 5-Methylthioadenosine + Spermidine  (cytosol)

11. 5'-methylthioadenosine phosphorylase, EC 2.4.2.28
   Phosphate + 5-Methylthioadenosine => Adenine + 5-Methylthio-5-deoxy-D-ribose 1-phosphate  (cytosol)

12. 5-methylthioribose-1-phosphate isomerase, EC 5.3.1.23
   5-Methylthio-5-deoxy-D-ribose 1-phosphate => 5-Methylthio-5-deoxy-D-ribulose 1-phosphate  (cytosol)

13. amidase, EC 3.5.1.4
   H2O + 4-Guanidinobutanamide => Ammonium + 4-Guanidinobutanoate  (cytosol)

14. 4 Guanidinobutanoate, EC 1.2.1.54
   4-Guanidinobutanal + NAD+ + H2O <=> 4-Guanidinobutanoate + NADH + H+  (cytosol)

15. 4-Guanidinobutanoate amidinohydrolase, EC 3.5.3.7
   4-Guanidinobutanoate + H2O => 4-Aminobutanoate + Urea  (cytosol)

16. 4-aminobutyrate transaminase, EC 2.6.1.19
   4-Aminobutanoate + 2-Oxoglutarate => L-Glutamate + Succinic semialdehyde  (cytosol)

17. N-acetylglutamate synthase, EC 2.3.1.1
   Acetyl-CoA + L-Glutamate => H+ + N-Acetyl-L-glutamate + CoA  (cytosol)

18. acetylglutamate kinase, EC 2.7.2.8
   ATP + N-Acetyl-L-glutamate => ADP + N-Acetyl-L-glutamyl 5-phosphate  (cytosol)

19. N-acetyl-g-glutamyl-phosphate reductase, EC 1.2.1.38
   NADP+ + Phosphate + N-Acetyl-L-glutamate 5-semialdehyde <=> H+ + NADPH + N-Acetyl-L-glutamyl 5-phosphate  (cytosol)

20. acetylornithine transaminase, EC 2.6.1.11
   N2-Acetyl-L-ornithine + 2-Oxoglutarate <=> L-Glutamate + N-Acetyl-L-glutamate 5-semialdehyde  (cytosol)

21. glutamate 5-kinase, EC 2.7.2.11
   ATP + L-Glutamate => ADP + L-Glutamate 5-phosphate  (cytosol)

22. glutamate-5-semialdehyde dehydrogenase, EC 1.2.1.41
   H+ + NADPH + L-Glutamate 5-phosphate => NADP+ + Phosphate + L-Glutamate 5-semialdehyde  (cytosol)

23. L-glutamate 5-semialdehyde dehydratase (spontaneous)
   L-Glutamate 5-semialdehyde => H+ + H2O + 1-Pyrroline-5-carboxylate  (cytosol)

24. pyrroline-5-carboxylate reductase(nadph), EC 1.5.1.2
   2 H+ + NADPH + 1-Pyrroline-5-carboxylate => NADP+ + L-Proline  (cytosol)

25. Proline dehydrogenase, EC 1.5.-.-, 1.5.99.8
   FAD [cytosol] + L-Proline [cytosol] => H+ [cytosol] + FADH2 [extracellular space] + 1-Pyrroline-5-carboxylate [cytosol]

26. 1-pyrroline-5-carboxylate dehydrogenase, EC 1.2.1.88, 1.5.1.12
   NAD+ + 2 H2O + 1-Pyrroline-5-carboxylate => H+ + NADH + L-Glutamate  (cytosol)

27. pyrroline-5-carboxylate reductase(nadh), EC 1.5.1.2, 1.5.99.8
   2 H+ + NADH + 1-Pyrroline-5-carboxylate => NAD+ + L-Proline  (cytosol)

28. N4-Acetylaminobutanal_NAD+ oxidoreductase, EC 1.2.1.3
   NAD+ + H2O + N4-Acetylaminobutanal => 2 H+ + NADH + 4-Acetamidobutanoate  (cytosol)

29. ornithine transaminase, EC 2.6.1.13
   2-Oxoglutarate + Ornithine => L-Glutamate + L-Glutamate 5-semialdehyde  (cytosol)

30. Aminobutyraldehyde dehydrogenase, EC 1.2.1.-, 1.2.1.19, 1.2.1.3
   NAD+ + H2O + 4-Aminobutanal => 2 H+ + NADH + 4-Aminobutanoate  (cytosol)

31. adenosylmethionine decarboxylase, EC 4.1.1.50
   H+ + S-Adenosyl-L-methionine => CO2 + S-Adenosylmethioninamine  (cytosol)

32. carbamoyl-phosphate synthase (glutamine-hydrolysing), EC 6.3.5.5
   2 ATP + H2O + Bicarbonate + L-Glutamine => 2 ADP + 2 H+ + Phosphate + L-Glutamate + Carbamoyl phosphate  (cytosol)

33. L-1-pyrroline-3-hydroxy-5-carboxylate dehydrogenase, EC 1.2.1.88, 1.5.1, 1.5.1.12
   NAD+ + 2 H2O + L-1-Pyrroline-3-hydroxy-5-carboxylate => H+ + NADH + L-erythro-4-Hydroxyglutamate  (cytosol)

34. L-erythro-4-Hydroxyglutamate_2-oxoglutarate aminotransferase, EC 2.6.1.23
   2-Oxoglutarate + L-erythro-4-Hydroxyglutamate => L-Glutamate + 4-Hydroxy-2-oxoglutarate  (cytosol)

Subsystem: Arginine and proline metabolism